Taurine and hypotaurine metabolism in Corynebacterium pseudotuberculosis 267
Subsystem of Path2Models BMID000000142514, a genome-scale metabolic model of Corynebacterium pseudotuberculosis 267. It holds 4 reactions and 5 genes.
The model assigns no subsystems; reactions are grouped by the KEGG pathway of their KEGG reaction, so a group may be only a fragment of its pathway. Arrows are two-way because the pipeline did not curate directions.

- H2O + L-alanine zwitterion + NAD(+) ⇌ H(+) + NADH(2-) + NH4(+) + pyruvate in the intracellular. L-Alanine:NAD+ oxidoreductase (deaminating) (EC 1.4.1.1), encoded by Cp267_1396 or Cp267_1998.
- H2O + NAD(+) + L-glutamate ⇌ H(+) + NADH(2-) + NH4(+) + 2-oxoglutarate in the intracellular. L-glutamate:NAD+ oxidoreductase (deaminating) (EC 1.4.1.2, 1.4.1.3, 1.4.1.4), encoded by Cp267_1397.
- CoA + acetyl phosphate(2-) ⇌ acetyl-CoA(4-) + phosphate in the intracellular. acetyl-CoA:phosphate acetyltransferase (EC 2.3.1.8), encoded by Cp267_1904.
- acetyl phosphate(2-) + ADP ⇌ acetate + ATP in the intracellular. ATP:acetate phosphotransferase (EC 2.7.2.1, 2.7.2.15), encoded by Cp267_1903.